One subsystem of blankName (saracardoso/Metabolic_Models), a genome-scale metabolic model of Homo sapiens: 12 reactions and 6 genes.

reaction | equation | compartment | EC | gene rule | PMID
MAR02281 | H+ + myristoyl-CoA + NADPH + O2 => (9E)-tetradecenoyl-CoA + 2 H2O + NADP+ | cytosol | 1.14.19.1 | SCD or SCD5 | -
MAR02282 | H+ + myristoyl-CoA + NADPH + O2 => (7Z)-tetradecenoyl-CoA + 2 H2O + NADP+ | cytosol | 1.14.19.1 | SCD or SCD5 | -
MAR02284 | H+ + myristoyl-CoA + NADPH + O2 => 5-tetradecenoyl-CoA + 2 H2O + NADP+ | cytosol | 1.14.19.1 | SCD or SCD5 | -
MAR02286 | H+ + NADPH + O2 + palmitoyl-CoA => 2 H2O + NADP+ + palmitoleoyl-CoA | cytosol | 1.14.19.1 | SCD or SCD5 | -
MAR02287 | H+ + NADPH + O2 + palmitoyl-CoA => 7-hexadecenoyl-CoA + 2 H2O + NADP+ | cytosol | 1.14.19.1 | SCD or SCD5 | -
MAR02292 | H+ + NADPH + O2 + stearoyl-CoA => (13Z)-octadecenoyl-CoA + 2 H2O + NADP+ | cytosol | 1.14.19.1 | SCD or SCD5 | -
MAR02293 | H+ + NADPH + O2 + stearoyl-CoA => cis-vaccenoyl-CoA + 2 H2O + NADP+ | cytosol | 1.14.19.1 | SCD or SCD5 | -
MAR02294 | H+ + NADPH + O2 + stearoyl-CoA => 2 H2O + NADP+ + oleoyl-CoA | cytosol | 1.14.19.1 | SCD or SCD5 or FADS6 | - Closed in the default model.
MAR02359 | H+ + NADPH + O2 + oleoyl-CoA => (6Z,9Z)-octadecadienoyl-CoA + 2 H2O + NADP+ | cytosol | 1.14.19.- | FADS2 or FADS1 or FADS3 | -
MAR02295 | H+ + NADPH + O2 + stearoyl-CoA => (9E)-octadecenoyl-CoA + 2 H2O + NADP+ | cytosol | 1.14.19.1 | SCD or SCD5 | -
MAR02296 | H+ + NADPH + O2 + stearoyl-CoA => (7Z)-octadecenoyl-CoA + 2 H2O + NADP+ | cytosol | 1.14.19.1 | SCD or SCD5 | -
MAR02365 | (8Z,11Z)-eicosadienoyl-CoA + H+ + NADPH + O2 => (5Z,8Z,11Z)-eicosatrienoyl-CoA + 2 H2O + NADP+ | cytosol | 1.14.19.- | FADS2 or FADS1 or FADS3 | -

Subsystem: Fatty acid desaturation (even-chain)